C3M10 (sirno/niche_expansion_data): Glycolysis
Organism: an organism or community that the file does not name
3 reactions and 1 gene.
The model file names no subsystems; reactions are grouped by the subsystem or pathway that their identifiers have in BiGG, VMH, KEGG or MetaCyc, so a group may be only a fragment of its pathway.

reaction | equation | compartment | EC | gene rule | PMID
2DHGLCK: Dehydrogluconokinase | ATP + 2 H+ + 2-Dehydro-D-gluconate -> ADP + 6-Phospho-2-dehydro-D-gluconate | cytosol | 2.7.1.13 | - | -
PGLCNDH: Phosphogluconate 2 dehydrogenase | Nicotinamide adenine dinucleotide phosphate - reduced + 6-Phospho-2-dehydro-D-gluconate <-> 6-Phospho-D-gluconate + 2 H+ + Nicotinamide adenine dinucleotide phosphate | cytosol | 1.1.1.43 | SEED_fig_6666666_304727_peg_166 | -
GADktpp | Flavin adenine dinucleotide oxidized [cytosol] + D-Gluconate [periplasm] <-> Flavin adenine dinucleotide reduced [cytosol] + 2-Dehydro-D-gluconate [periplasm] | several | 1.1.99.3 | - | -